reduced_model_S28 (LewisLabUCSD/iCHO3K): TYROSINE METABOLISM
Organism: an organism or community that the file does not name
42 reactions and 42 genes.

1. 3-Hydroxy-L-tyrosine carboxy-lyase, EC 4.1.1.28
   proton + 3,4-dihydroxy-l-phenylalanine; L-Dopa -> co2 + dopaminium(1+)  (cytosol)
   Genes: Ddc

2. 4-(2-Aminoethyl)-1,2-benzenediol:oxygen oxidoreductase(deaminating)(flavin-containing), EC 1.4.3.21, 1.4.3.4, 1.4.9.2
   h2o + o2 + dopaminium(1+) -> ammonium + hydrogen peroxide + 3,4-dihydroxyphenylacetaldehyde  (cytosol)
   Genes: Aoc3 or LOC100771382 or Aoc2 or Maob or LOC100760815

3. 3,4-Dihydroxyphenylacetaldehyde:NAD+ oxidoreductase
   h2o + nicotinamide adenine dinucleotide + 3,4-dihydroxyphenylacetaldehyde -> 2 proton + nicotinamide adenine dinucleotide - reduced + 3-4-dihydroxyphenylacetate  (cytosol)
   Genes: Aldh1a3 or Aldh3b2 or LOC100756470 or LOC100757371 or LOC100755596

4. 3,4-Dihydroxyphenylacetate:amet O-methyltransferase, EC 2.1.1.6
   s-adenosyl-l-methionine + 3-4-dihydroxyphenylacetate -> proton + s-adenosyl-l-homocysteine + homovanillate  (cytosol)
   Genes: Comt

5. 3-Methoxy-4-hydroxyphenylacetaldehyde:NAD+ oxidoreductase, EC 1.2.1.5
   h2o + nicotinamide adenine dinucleotide + 3-methoxy-4-hydroxyphenylacetaldehyde <-> 2 proton + nicotinamide adenine dinucleotide - reduced + homovanillate  (cytosol)
   Genes: Aldh1a3 or Aldh3b2 or LOC100756470 or LOC100757371 or LOC100755596

6. 3, 4-Dihydroxyphenylethanol:NADP+ Reductase
   proton + nicotinamide adenine dinucleotide phosphate - reduced + 3,4-dihydroxyphenylacetaldehyde -> nicotinamide adenine dinucleotide phosphate + 3,4-dihydroxyphenylethanol  (cytosol)
   Genes: Akr1a1

7. dopamine beta-monooxygenase, EC 1.14.17.1
   proton + o2 + dopaminium(1+) + l-ascorbate -> h2o + norepinephrine + dehydroascorbate  (cytosol)
   Genes: Moxd1 or Dbh

8. 4-[(1R)-2-Amino-1-hydroxyethyl]-1,2-benzenediol:oxygen oxidoreductase(deaminating)(flavin-containing), EC 1.4.3.4
   h2o + o2 + norepinephrine -> ammonium + hydrogen peroxide + 3,4-dihydroxymandelaldehyde  (cytosol)
   Genes: LOC100760815 or Maob

9. 3,4-Dihydroxyphenylethyleneglycol:NAD+ oxidoreductase, EC 1.1.1.1
   proton + nicotinamide adenine dinucleotide - reduced + 3,4-dihydroxymandelaldehyde <-> nicotinamide adenine dinucleotide + 3,4-dihydroxyphenylethyleneglycol  (cytosol)
   Genes: LOC100760081 or LOC100767633 or Adh5 or LOC100759594 or LOC100767061 or Adh7

10. 3,4-Dihydroxymandelaldehyde:NADP+ oxidoreductase, EC 1.2.1.5
   h2o + nicotinamide adenine dinucleotide phosphate + 3,4-dihydroxymandelaldehyde <-> 2 proton + nicotinamide adenine dinucleotide phosphate - reduced + 3,4-dihydroxymandelate  (cytosol)
   Genes: Aldh3b2 or LOC100755596 or LOC100756470 or LOC100757371

11. noradrenaline N-methyltransferase, EC 2.1.1.28
   s-adenosyl-l-methionine + norepinephrine -> proton + s-adenosyl-l-homocysteine + adrenaline  (cytosol)
   Genes: Pnmt

12. 4-[(1R)-1-Hydroxy-2-(methylamino)ethyl]-1,2-benzenediol:oxygen oxidoreductase(deaminating)(flavin-containing), EC 1.4.3.4
   h2o + o2 + adrenaline -> hydrogen peroxide + methylamine + 3,4-dihydroxymandelaldehyde  (cytosol)
   Genes: LOC100760815 or Maob

13. Methylamine oxidase, EC 1.4.3.21, 1.4.3.6
   h2o + o2 + methylamine -> ammonium + hydrogen peroxide + formaldehyde  (cytosol)
   Genes: Aoc3 or LOC100763954 or Aoc2 or LOC100771382

14. formaldehyde dehydrogenase, EC 1.1.1.284, 1.2.1.1
   nicotinamide adenine dinucleotide + reduced glutathione + formaldehyde <-> proton + nicotinamide adenine dinucleotide - reduced + s-formylglutathione  (cytosol)
   Genes: Adh5

15. S-Formylglutathione hydralase
   h2o + s-formylglutathione -> proton + reduced glutathione + formate  (cytosol)
   Genes: Esd

16. RE1916
   reduced glutathione + l-dopaquinone <-> 5-s-glutathionyl-l-dopa  (cytosol)
   Genes: LOC100750644

17. RE2296
   reduced glutathione + dopamine o-quinone <-> 5-s-glutathionyl-dopamine  (cytosol)
   Genes: LOC100750644

18. S-Adenosyl-L-methionine:catechol O-methyltransferase, EC 2.1.1.6
   s-adenosyl-l-methionine + adrenaline -> proton + s-adenosyl-l-homocysteine + metanephrine  (cytosol)
   Genes: Comtd1

19. S-Adenosyl-L-methionine:catechol O-methyltransferase, EC 2.1.1.6
   s-adenosyl-l-methionine + norepinephrine -> proton + s-adenosyl-l-homocysteine + l-normetanephrine  (cytosol)
   Genes: Comt or Comtd1

20. monoamine oxidase (L-Normetanephrine), EC 1.4.3.4
   h2o + o2 + l-normetanephrine -> ammonium + hydrogen peroxide + 3-methoxy-4-hydroxyphenylglycolaldehyde  (cytosol)
   Genes: LOC100760815 or Maob

21. 3-Methoxy-4-hydroxyphenylglycolaldehyde:NAD+ oxidoreductase, EC 1.2.1.5
   h2o + nicotinamide adenine dinucleotide + 3-methoxy-4-hydroxyphenylglycolaldehyde -> 2 proton + nicotinamide adenine dinucleotide - reduced + 3-methoxy-4-hydroxymandelate  (cytosol)
   Genes: Aldh1a3 or Aldh3b2 or LOC100756470 or LOC100757371 or LOC100755596

22. Dopamine:amet O-methyltransferase, EC 2.1.1.6
   s-adenosyl-l-methionine + dopaminium(1+) -> proton + s-adenosyl-l-homocysteine + 3-methoxytyramine  (cytosol)
   Genes: Comt

23. 3-Methoxytyramine:oxygen oxidoreductase (deaminating), EC 1.4.3.4
   h2o + o2 + 3-methoxytyramine -> ammonium + hydrogen peroxide + 3-methoxy-4-hydroxyphenylacetaldehyde  (cytosol)
   Genes: LOC100760815 or Maob

24. RE3095
   hydrogen peroxide + dopaminium(1+) <-> 2 h2o + dopamine o-quinone  (cytosol)
   Genes: Tpo or Prdx6

25. Dopamine 4-O-Glucuronidation
   udp-d-glucuronate + dopaminium(1+) -> proton + udp c9h11n2o12p2 + dopamine-4-o-glucuronide  (cytosol)
   Genes: (Chpf and Chsy1) or Chsy3 or Csgalnact2 or Csgalnact1

26. Dopamine 3-O-Glucuronidation
   udp-d-glucuronate + dopaminium(1+) -> proton + udp c9h11n2o12p2 + dopamine-3-o-glucuronide  (cytosol)
   Genes: (Chsy1 and Chpf) or (Chsy3 and Chpf) or Csgalnact1 or Csgalnact2

27. Gamma-Glutamyltransferase
   h2o + 5-s-glutathionyl-l-dopa <-> l-glutamate(1-) + 5-s-cysteinylglycine dopa  (extracellular space)
   Genes: Ggt5

28. L-Tyrosine carboxy-lyase, EC 4.1.1.25, 4.1.1.28
   proton + l-tyrosine -> co2 + tyramine  (cytosol)
   Genes: Ddc

29. Tyramine:oxygen oxidoreductase(deaminating)(flavin-containing) (cytosol), EC 1.4.3.21, 1.4.3.22, 1.4.3.4
   h2o + o2 + tyramine -> ammonium + hydrogen peroxide + 4-hydroxyphenylacetaldehyde  (cytosol)
   Genes: LOC100760815 or Maob

30. 4-Hydroxyphenylacetaldehyde:NAD+ oxidoreductase
   h2o + nicotinamide adenine dinucleotide + 4-hydroxyphenylacetaldehyde -> 2 proton + nicotinamide adenine dinucleotide - reduced + 4-hydroxyphenylacetate  (cytosol)
   Genes: Aldh1a3 or Aldh3b2 or LOC100756470 or LOC100757371 or LOC100755596

31. 5, 6-Dihydroxyindole:Oxygen Oxidoreductase
   o2 + 2 5,6-Dihydroxyindole -> 2 h2o + 2 indole-5,6-quinone  (cytosol)
   Genes: LOC100752294

32. tyrosine transaminase, EC 2.6.1.1, 2.6.1.5, 2.6.1.57
   2-oxoglutarate + l-tyrosine <-> l-glutamate(1-) + 3-(4-hydroxyphenyl)pyruvate  (cytosol)
   Genes: Got1 or Tat

33. 4-Hydroxyphenylpyruvate:oxygen oxidoreductase, EC 1.13.11.27
   o2 + 3-(4-hydroxyphenyl)pyruvate -> co2 + homogentisate c8h7o4  (cytosol)
   Genes: Hpd

34. Homogentisate:oxygen 1,2-oxidoreductase (decyclizing), EC 1.13.11.5
   o2 + homogentisate c8h7o4 -> proton + 4 maleylacetoacetate c8h6o6  (cytosol)
   Genes: Hgd

35. Maleylacetoacetate Isomerase, EC 5.2.1.2
   4 maleylacetoacetate c8h6o6 -> 4 fumarylacetoacetate c8h6o6  (cytosol)
   Genes: Gstz1

36. fumarylacetoacetase, EC 3.7.1.2
   h2o + 4 fumarylacetoacetate c8h6o6 -> fumarate + proton + acetoacetate  (cytosol)
   Genes: Fah

37. tyrosine transaminase, mitochondrial
   2-oxoglutarate + l-tyrosine <-> l-glutamate(1-) + 3-(4-hydroxyphenyl)pyruvate  (mitochondrion)
   Genes: Tat or Got2

38. Iodide:hydrogen-peroxide oxidoreductase 2, EC 1.11.1.8
   3-iodo-l-tyrosine + iodine c -> proton + iodide + 3,5-diiodo-l-tyrosine  (cytosol)
   Genes: Tpo

39. Iodide:hydrogen-peroxide oxidoreductase 3, EC 1.11.1.8
   hydrogen peroxide + 3-iodo-l-tyrosine + 3,5-diiodo-l-tyrosine -> 2 h2o + 2-aminoacrylate + triiodothyronine  (cytosol)
   Genes: Tpo

40. Iodide:hydrogen-peroxide oxidoreductase 4, EC 1.11.1.8
   hydrogen peroxide + 2 3,5-diiodo-l-tyrosine -> 2 h2o + 2-aminoacrylate + l-thyroxine  (cytosol)
   Genes: Tpo

41. thyroid peroxidase, EC 1.11.1.8
   2 proton + hydrogen peroxide + 2 iodide -> 2 h2o + iodine c  (cytosol)
   Genes: Tpo

42. Iodide:hydrogen-peroxide oxidoreductase, EC 1.11.1.8
   l-tyrosine + iodine c -> proton + iodide + 3-iodo-l-tyrosine  (cytosol)
   Genes: Tpo